De Novo Triacylglycerol Biosynthesis TG(10:0/14:0/20:0) (SMP0139437)

Organism: Mus musculus
Category: Metabolite Pathway / Metabolic

Description
A triglyceride (TG, triacylglycerol, TAG, or triacylglyceride) is an ester derived from glycerol and three fatty acids. Triglycerides are the main constituents of body fat in humans and other animals, as well as vegetable fat. They are also present in the blood to enable the bidirectional transference of adipose fat and blood glucose from the liver, and are a major component of human skin oils. (Wikipedia) De novo biosynthesis of triglycerides is also known as the phosphatidic acid pathway, and it is mainly associated with the liver and adipose tissue. All membrane-localized enzymes are coloured dark green in the image. First, dihydroxyacetone phosphate (or glycerone phosphate) from glycolysis is used by the cytosolic enzyme glycerol-3-phosphate dehydrogenase [NAD(+)] to synthesize sn-glycerol 3-phosphate. Second, the mitochondrial outer membrane enzyme glycerol-3-phosphate acyltransferase esterifies an acyl-group to the sn-1 position of sn-glycerol 3-phosphate to form 1-acyl-sn-glycerol 3-phosphate (lysophosphatidic acid or LPA). The next three steps are localized to the endoplasmic reticulum membrane. The enzyme 1-acyl-sn-glycerol-3-phosphate acyltransferase converts LPA into phosphatidic acid (1,2-diacyl-sn-glycerol 3-phosphate) by esterifying an acyl-group to the sn-2 position of the glycerol backbone. Next, magnesium-dependent phosphatidate phosphatase catalyzes the conversion of phosphatidic acid into diacylglycerol. Last, the enzyme diacylglycerol O-acyltransferase synthesizes triacylglycerol from diacylglycerol and a fatty acyl-CoA.

Proteins
Glycerol-3-phosphate dehydrogenase [NAD(+)], cytoplasmic (Gpd1, P13707); Glycerol-3-phosphate dehydrogenase [NAD(+)], cytoplasmic (Gpd1, Q5DTS5); Glycerol-3-phosphate acyltransferase; 1-acyl-sn-glycerol-3-phosphate acyltransferase

Genes in the diagram
Gpam, Agpat1, Lpin1, Dgat1

Metabolites
Coenzyme A; Decanoyl-CoA; DG(10:0/14:0/0:0); Dihydroxyacetone phosphate; Eicosanoyl-CoA; Glycerol 3-phosphate; Hydrogen Ion; LysoPA(10:0/0:0); NAD; NADH; PA(10:0/14:0); Phosphate; Tetradecanoyl-CoA ; TG(10:0/14:0/20:0); Water

Reactions among these elements
1. Dihydroxyacetone phosphate + NADH => Glycerol 3-phosphate + NAD; catalyst: Glycerol-3-phosphate dehydrogenase [NAD(+)], cytoplasmic (Gpd1)
2. Decanoyl-CoA + Glycerol 3-phosphate => Coenzyme A + LysoPA(10:0/0:0); catalyst: Glycerol-3-phosphate acyltransferase (Gpam), glycerol-3-phosphate acyltransferase
3. LysoPA(10:0/0:0) + Tetradecanoyl-CoA  => Coenzyme A + PA(10:0/14:0); catalyst: 1-Acyl-sn-glycerol-3-phosphate acyltransferase (Agpat2)
4. PA(10:0/14:0) + Water => DG(10:0/14:0/0:0) + Phosphate; catalyst: Phosphatidate phosphatase (Lpin1)
5. DG(10:0/14:0/0:0) + Eicosanoyl-CoA => TG(10:0/14:0/20:0) + Coenzyme A; catalyst: Diacylglycerol O-acyltransferase

References
PMID 3027100, PMID 3755721, PMID 3015943, PMID 1721057, PMID 16682971, PMID 16141072, PMID 9299423, PMID 14656967, PMID 15367102, PMID 11792863, PMID 11138012, PMID 9789033